Alanine and aspartate metabolism in Staphylococcus aureus subsp aureus 091751
Subsystem of AGORA2 Staphylococcus aureus subsp aureus 091751, a genome-scale metabolic model of Staphylococcus aureus subsp aureus 091751, version 2.01. It holds 8 reactions and 8 genes.

- L-alanine + H2O + NAD+ => H+ + NADH + Ammonium + Pyruvate in the cytosol. L-alanine dehydrogenase (EC 1.4.1.1), encoded by 1137129.3.1062.peg or 1137129.3.2182.peg.
- L-alanine <=> D-alanine in the cytosol. Alanine Racemase (EC 5.1.1.1), encoded by 1137129.3.2215.peg. Rhea 20252; KEGG R00401; MetaNetX MNXR95693.
- 2 D-alanine + ATP => ADP + D-Alanyl-D-alanine + H+ + phosphate in the cytosol. D-alanine--D-alanine ligase (EC 6.3.2.4), no gene assigned. MetaNetX MNXR614.
- N(omega)-(L-Arginino)succinate <=> L-arginine + Fumarate in the cytosol. Argininosuccinate Lyase (EC 4.3.2.1), encoded by 1137129.3.1434_25.peg or 1137129.3.308_26.peg. Rhea 24023; KEGG R01086; MetaNetX MNXR95948.
- L-aspartate + ATP + L-citrulline => AMP + N(omega)-(L-Arginino)succinate + H+ + Diphosphate in the cytosol. Argininosuccinate Synthase (EC 6.3.4.5), encoded by 1137129.3.307_23.peg. Rhea 10935; KEGG R01954; MetaNetX MNXR95949.
- L-aspartate + ATP + L-glutamine + H2O => AMP + L-asparagine + L-glutamate + H+ + Diphosphate in the cytosol. Asparagine Synthase (Glutamine-Hydrolysing) (EC 6.3.5.4), no gene assigned. Rhea 12231; KEGG R00578; MetaNetX MNXR96059.
- L-asparagine + H2O => L-aspartate + Ammonium in the cytosol. L-Asparagine Amidohydrolase / Cyanoamino Acid Metabolism / Nitrogen Metabolism Ec:3.5.1.1 Ec:3.5.1.38, encoded by 1137129.3.11_15.peg. MetaNetX MNXR81754.
- 2-Oxoglutarate + L-aspartate <=> L-glutamate + Oxaloacetate in the cytosol. Aspartate Transaminase (EC 2.6.1.1), encoded by 1137129.3.1473.peg. Rhea 21827; KEGG R00355; MetaNetX MNXR96079.

Genes: 1137129.3.1062.peg, 1137129.3.2182.peg, 1137129.3.2215.peg, 1137129.3.1434_25.peg, 1137129.3.308_26.peg, 1137129.3.307_23.peg, 1137129.3.1473.peg, 1137129.3.11_15.peg